Starch and sucrose metabolism - Gardnerella vaginalis 409-05
KEGG pathway gva00500
Organism: Gardnerella vaginalis 409-05 (Prokaryotes > Bacteria > Actinomycetota > Gardnerella)
Genes are placed on KEGG's reference pathway by orthology. The organism may not use every step.
Only part of this genome's gene assignments is listed here.
Class: Metabolism > Carbohydrate metabolism

## Glycogen degradation, glycogen => glucose-6P (module M00855, complete in this genome)
1. Starch => D-Glucose 1-phosphate. Starch + Orthophosphate <=> Amylose + D-Glucose 1-phosphate (R02111, EC 2.4.1.1). Catalysed by glycogen phosphorylase: glgP (HMPREF0424_0023); 4-alpha-glucanotransferase: malQ (HMPREF0424_0251), malQ (HMPREF0424_1299); pullulanase: pulA (HMPREF0424_0610), pulA (HMPREF0424_1298).
2. D-Glucose 1-phosphate <=> D-Glucose 6-phosphate (R08639, EC 5.4.2.2). Catalysed by phosphoglucomutase: pgm (HMPREF0424_0298).

## Further reactions
- Amylose <=> Starch (R02110, EC 2.4.1.18). Catalysed by 1,4-alpha-glucan branching enzyme: glgB (HMPREF0424_0597).
- Starch => Maltodextrin. Starch + n H2O <=> (n+1) Maltodextrin (R11261, EC 3.2.1.68). Catalysed by isoamylase: glgX (HMPREF0424_0619).
- D-Glucose 1-phosphate => UDP-glucose. UTP + D-Glucose 1-phosphate <=> Diphosphate + UDP-glucose (R00289, EC 2.7.7.9). Catalysed by UTP--glucose-1-phosphate uridylyltransferase: HMPREF0424_0790.
- D-Glucose 6-phosphate <=> D-Fructose 6-phosphate (R00771, EC 5.3.1.9). Catalysed by glucose-6-phosphate isomerase: pgi (HMPREF0424_0343).
- Starch <=> Dextrin + Maltose (R02112, EC 3.2.1.1, 3.2.1.133). Catalysed by alpha-amylase: HMPREF0424_0609; cyclomaltodextrinase / maltogenic alpha-amylase / neopullulanase: HMPREF0424_1313.
- Maltose => D-Glucose + Amylose. Amylose + n D-Glucose <=> n Maltose (R05196, EC 2.4.1.25). Catalysed by 4-alpha-glucanotransferase: malQ.
- Dextrin => D-Glucose. Dextrin + H2O <=> D-Glucose + Dextrin (R01791, EC 3.2.1.10). Catalysed by oligo-1,6-glucosidase: HMPREF0424_1332.
- Cyclomaltodextrin => Maltodextrin. Cyclomaltodextrin + H2O <=> Maltodextrin (R03122, EC 3.2.1.54). Catalysed by cyclomaltodextrinase / maltogenic alpha-amylase / neopullulanase: HMPREF0424_1313.
- Maltodextrin => Maltose. Maltodextrin + H2O <=> Maltose (R11262, EC 3.2.1.1, 3.2.1.133). Catalysed by alpha-amylase: HMPREF0424_0609; cyclomaltodextrinase / maltogenic alpha-amylase / neopullulanase: HMPREF0424_1313.
- Sucrose => D-Glucose + D-Fructose. Sucrose + H2O <=> D-Fructose + D-Glucose (R00801, EC 3.2.1.10). Catalysed by oligo-1,6-glucosidase: HMPREF0424_1332.
- D-Fructose => D-Fructose 6-phosphate. ATP + D-Fructose <=> ADP + D-Fructose 6-phosphate (R00760, EC 2.7.1.4). Catalysed by fructokinase: HMPREF0424_0462.
- Isomaltose => D-Glucose. Isomaltose + H2O <=> alpha-D-Glucose + D-Glucose (R01718, EC 3.2.1.10). Catalysed by oligo-1,6-glucosidase: HMPREF0424_1332.

## Modules complete in this genome
- Glycogen degradation, glycogen => glucose-6P (M00855)
